One subsystem of AGORA2 Salmonella enterica subsp enterica serovar Typhimurium str STm12, a genome-scale metabolic model of Salmonella enterica subsp enterica serovar Typhimurium str STm12, version 2.01: 16 reactions and 28 genes.

1. 5-Hydroxy-L-Tryptophan Decarboxy-Lyase, EC 4.1.1.28
   5-hydroxy-L-tryptophan + proton => Carbon dioxide + Serotonin  (cytosol)
   Genes: B580_RS47145 or WP_001005548.1

2. 5-Hydroxykynurenamine Decarboxy-Lyase, EC 4.1.1.28
   5-hydroxykynurenine + proton => 5-Hydroxykynurenamine + Carbon dioxide  (cytosol)
   Genes: B580_RS47145 or WP_001005548.1

3. Acetyl Coenzyme A C-Acetyltransferase, EC 2.3.1.9
   2 Acetyl-CoA <=> Acetoacetyl-CoA + Coenzyme A  (cytosol)
   Genes: (WP_001248125.1 or B580_RS29270 or WP_000438778.1 or B580_RS35925) or (B580_RS35455 or B580_RS35925 or WP_000665977.1 or B580_RS29270)

4. anthranilate synthase, EC 4.1.3.27
   chorismate + L-glutamine => anthranilate + L-glutamate + proton + Pyruvate  (cytosol)
   Genes: 1218152.3.1765_1.peg or 1218152.3.1766_2_5.peg

5. anthranilate phosphoribosyltransferase, EC 2.4.2.18
   anthranilate + 5-Phospho-alpha-D-ribose 1-diphosphate => Diphosphate + N-(5-Phospho-D-ribosyl)anthranilate  (cytosol)
   Genes: 1218152.3.1766_2_5.peg

6. phosphoribosylanthranilate isomerase, EC 5.3.1.24
   N-(5-Phospho-D-ribosyl)anthranilate <=> 1-(2-Carboxyphenylamino)-1-deoxy-D-ribulose 5-phosphate  (cytosol)
   Genes: 1218152.3.1767_9_6.peg

7. indole-3-glycerol-phosphate synthase, EC 4.1.1.48
   1-(2-Carboxyphenylamino)-1-deoxy-D-ribulose 5-phosphate + proton => C-(3-Indolyl)-glycerol 3-phosphate + Carbon dioxide + Water  (cytosol)
   Genes: 1218152.3.1767_9_6.peg

8. tryptophan synthase (indoleglycerol phosphate), EC 4.2.1.20
   C-(3-Indolyl)-glycerol 3-phosphate + L-serine => Glyceraldehyde 3-phosphate + Water + L-tryptophan  (cytosol)
   Genes: 1218152.3.1768_11.peg or 1218152.3.1769_10.peg

9. (1S,2R)-1-C-(indol-3-yl)glycerol 3-phosphate, EC 4.2.1.20
   C-(3-Indolyl)-glycerol 3-phosphate <=> Glyceraldehyde 3-phosphate + Indole  (cytosol)
   Genes: (B580_RS40150 and B580_RS40145) or B580_RS33845

10. tryptophan synthase (indole), EC 4.2.1.122, 4.2.1.20
   Indole + L-serine => Water + L-tryptophan  (cytosol)
   Genes: (B580_RS40145 and B580_RS40150) or B580_RS33845

11. L-Tryptophan Decarboxy-Lyase, EC 4.1.1.28
   proton + L-tryptophan => Carbon dioxide + Tryptamine  (cytosol)
   Genes: B580_RS47145 or WP_001005548.1

12. anthranilate synthase 2, EC 4.1.3.27
   chorismate + Ammonium => anthranilate + Water + proton + Pyruvate  (cytosol)
   Genes: (B580_RS40165 and B580_RS40160) or (WP_000052224.1 or B580_RS33865)

13. 5-(2-Formylethyl)-4,6-dihydroxypicolinate: NADP+ Oxidoreductase
   5-(beta-Formylethyl)-4,6-dihydroxypicolinate + Water + Nicotinamide adenine dinucleotide phosphate <=> 5-(beta-Carboxyethyl)-4,6-dihydroxypicolinate + 2 proton + Nicotinamide adenine dinucleotide phosphate - reduced  (cytosol)
   Genes: WP_001289141.1 or WP_000799940.1 or B580_RS44255

14. 5-(2-Formylethyl)-4,6-dihydroxypicolinate: NAD+ Oxidoreductase
   5-(beta-Formylethyl)-4,6-dihydroxypicolinate + Water + Nicotinamide adenine dinucleotide <=> 5-(beta-Carboxyethyl)-4,6-dihydroxypicolinate + 2 proton + Nicotinamide adenine dinucleotide - reduced  (cytosol)
   Genes: WP_001289141.1 or WP_000799940.1 or B580_RS44255

15. Catalase, EC 1.11.1.6
   2 3-hydroxyanthranilate + 4 O2 => Cinnavalininate + 2 Hydrogen peroxide + 4 proton + 2 superoxide  (cytosol)
   Genes: WP_000488349.1 or WP_000019119.1 or B580_RS47205 or B580_RS51695

16. Picolinic Acid Decarboxylase, EC 4.1.1.45
   cis,cis-2-amino-3-(3-oxoprop-1-enyl)but-2-enedioate + proton => 2-aminomuconate 6-semialdehyde(1-) + Carbon dioxide  (cytosol)
   Genes: WP_001265689.1

Genes: B580_RS47145, WP_001005548.1, WP_001248125.1, B580_RS29270, WP_000438778.1, B580_RS35925, B580_RS35455, WP_000665977.1, 1218152.3.1766_2_5.peg, 1218152.3.1765_1.peg, B580_RS40165, B580_RS40160, WP_000052224.1, B580_RS33865, WP_001289141.1, WP_000799940.1, B580_RS44255, WP_000488349.1, WP_000019119.1, B580_RS47205, B580_RS51695, 1218152.3.1767_9_6.peg, WP_001265689.1, 1218152.3.1768_11.peg, 1218152.3.1769_10.peg, B580_RS40145, B580_RS40150, B580_RS33845

Subsystem: Tryptophan metabolism